pyrimidine deoxyribonucleotides de novo biosynthesis III in an organism or community that the file does not name
Subsystem of A_muciniphila_BAA835 (cumbof/muODE), a genome-scale metabolic model of an organism or community that the file does not name. It holds 21 reactions and 4 genes.

1. ATP phosphohydrolase (protein-secreting), EC 7.1.2.2
   H2O + ATP => Phosphate + H+ + ADP  (cytosol)
   Genes: NC_010655_1_511
   KEGG R00086; MetaNetX MNXR96131

2. NAD+ phosphohydrolase, EC 3.6.1.23, 3.6.1.9
   H2O + NAD => 2 H+ + AMP + Nicotinamide ribonucleotide  (cytosol)
   Genes: NC_010655_1_576 or NC_010655_1_591
   KEGG R00103; MetaNetX MNXR101861

3. ATP:5-hydroxymethyldeoxycytidylate phosphotransferase, EC 2.7.4.12, 2.7.4.13, 2.7.4.9
   ADP + 2'-Deoxy-5-hydroxymethylcytidine-5'-diphosphate <=> H+ + ATP + 5-Hydroxymethyldeoxycytidylate  (cytosol)
   Genes: NC_010655_1_1895
   KEGG R00140; MetaNetX MNXR106406

4. FAD nucleotidohydrolase, EC 3.6.1.23, 3.6.1.9
   H2O + FAD => 2 H+ + AMP + FMN  (cytosol)
   Genes: NC_010655_1_576 or NC_010655_1_591
   KEGG R00160; MetaNetX MNXR99209

5. UDP-glucose glucophosphohydrolase, EC 3.6.1.23, 3.6.1.9
   H2O + UDP-glucose => 2 H+ + UMP + Glucose-1-phosphate  (cytosol)
   Genes: NC_010655_1_576 or NC_010655_1_591
   MetaNetX MNXR105070

6. GTP diphosphohydrolase (diphosphate-forming), EC 3.6.1.23, 3.6.1.9
   H2O + GTP => PPi + 2 H+ + GMP  (cytosol)
   Genes: NC_010655_1_576 or NC_010655_1_591
   KEGG R00426; MetaNetX MNXR102052

7. 3'-phosphoadenylyl-sulfate sulfohydrolase, EC 3.6.1.23, 3.6.1.9
   H2O + 3-phosphoadenylylsulfate => 2 H+ + Adenosine 3-5-bisphosphate + Sulfate  (cytosol)
   Genes: NC_010655_1_576 or NC_010655_1_591
   KEGG R00507; MetaNetX MNXR102378

8. Uridine triphosphate pyrophosphohydrolase, EC 3.6.1.23, 3.6.1.9
   H2O + UTP => PPi + 2 H+ + UMP  (cytosol)
   Genes: NC_010655_1_576 or NC_010655_1_591
   KEGG R00662; MetaNetX MNXR102055

9. Inosine 5'-triphosphate pyrophosphohydrolase, EC 3.6.1.23, 3.6.1.9
   H2O + ITP => PPi + 2 H+ + IMP  (cytosol)
   Genes: NC_010655_1_576 or NC_010655_1_591
   KEGG R00720; MetaNetX MNXR102056

10. 2'-Deoxyguanosine 5'-triphosphate diphosphohydrolase, EC 3.6.1.23, 3.6.1.9
   H2O + dGTP => PPi + 2 H+ + dGMP  (cytosol)
   Genes: NC_010655_1_576 or NC_010655_1_591
   KEGG R01855; MetaNetX MNXR102049

11. ATP:(d)GMP phosphotransferase, EC 2.7.4.12, 2.7.4.13, 2.7.4.9
   H+ + ATP + dGMP <=> ADP + dGDP  (cytosol)
   Genes: NC_010655_1_1895
   KEGG R02090; MetaNetX MNXR97320

12. ATP:dTMP phosphotransferase, EC 2.7.4.12, 2.7.4.13, 2.7.4.9
   H+ + ATP + dTMP <=> ADP + dTDP  (cytosol)
   Genes: NC_010655_1_1895
   KEGG R02094; MetaNetX MNXR97804

13. dUTP nucleotidohydrolase, EC 3.6.1.23, 3.6.1.9
   H2O + dUTP => PPi + 2 H+ + dUMP  (cytosol)
   Genes: NC_010655_1_576 or NC_010655_1_591
   KEGG R02100; MetaNetX MNXR97822

14. ATP:dUMP phosphotransferase, EC 2.7.4.12, 2.7.4.13, 2.7.4.9
   H+ + ATP + dUMP <=> ADP + dUDP  (cytosol)
   Genes: NC_010655_1_1895
   KEGG R02098; MetaNetX MNXR105160

15. XTP pyrophosphohydrolase, EC 3.6.1.23, 3.6.1.9
   H2O + XTP => PPi + 2 H+ + XMP  (cytosol)
   Genes: NC_010655_1_576 or NC_010655_1_591
   KEGG R02720; MetaNetX MNXR102051

16. Deamino-NAD+ nucleotidohydrolase, EC 3.6.1.23, 3.6.1.9
   H2O + Deamido-NAD => 2 H+ + AMP + Nicotinate ribonucleotide  (cytosol)
   Genes: NC_010655_1_576 or NC_010655_1_591
   KEGG R03004; MetaNetX MNXR97624

17. Dephospho-CoA nucleotidohydrolase, EC 3.6.1.23, 3.6.1.9
   H2O + Dephospho-CoA => 2 H+ + AMP + Phosphopantetheine  (cytosol)
   Genes: NC_010655_1_576 or NC_010655_1_591
   KEGG R03036; MetaNetX MNXR97763

18. 2'-Deoxyinosine-5'-triphosphate pyrophosphohydrolase, EC 3.6.1.23, 3.6.1.9
   H2O + dITP => PPi + 2 H+ + dIMP  (cytosol)
   Genes: NC_010655_1_576 or NC_010655_1_591
   KEGG R03531; MetaNetX MNXR102050

19. Dinucleotide nucleotidohydrolase, EC 3.6.1.23, 3.6.1.9
   H2O + Dinucleotide => 2 Mononucleotide  (cytosol)
   Genes: NC_010655_1_576 or NC_010655_1_591
   KEGG R00056; MetaNetX MNXR106363

20. ATP:deoxynucleoside-phosphate phosphotransferase, EC 2.7.4.12, 2.7.4.13, 2.7.4.9
   ATP + Deoxynucleoside phosphate <=> ADP + Deoxynucleoside diphosphate  (cytosol)
   Genes: NC_010655_1_1895

21. inosine triphosphate pyrophosphatase, EC 3.6.1.23, 3.6.1.9
   H2O + 6-Thioinosine-5'-triphosphate => PPi + H+ + 6-Thioinosine 5'-monophosphate  (cytosol)
   Genes: NC_010655_1_576 or NC_010655_1_591
   KEGG R08243; MetaNetX MNXR111800